One subsystem of Path2Models BMID000000142285, a genome-scale metabolic model of Sinorhizobium fredii USDA 257: 4 reactions and 10 genes.
The model assigns no subsystems; reactions are grouped by the KEGG pathway of their KEGG reaction, so a group may be only a fragment of its pathway. Arrows are two-way because the pipeline did not curate directions.

1. Acetyl-CoA:acetyl-CoA C-acetyltransferase, EC 2.3.1.16, 2.3.1.9
   CoA + acetoacetyl-CoA(4-) ⇌ 2 acetyl-CoA(4-)  (intracellular)
   Genes: USDA257_c01480 or USDA257_c06000 or USDA257_c20120 or USDA257_c54090 or USDA257_c57130

2. (S)-3-hydroxy-3-methylglutaryl-CoA acetoacetate-lyase (acetyl-CoA-forming), EC 4.1.3.4
   acetoacetate + acetyl-CoA(4-) ⇌ (3S)-3-hydroxy-3-methylglutaryl-CoA(5-)  (intracellular)
   Genes: USDA257_c31650

3. (R)-3-Hydroxybutanoate:NAD+ oxidoreductase, EC 1.1.1.30
   (R)-3-hydroxybutanoate + NAD(+) ⇌ H(+) + NADH(2-) + acetoacetate  (intracellular)
   Genes: USDA257_c23430 or USDA257_c47470

4. Acetoacetate carboxy-lyase (acetone-forming), EC 4.1.1.4
   H(+) + acetoacetate ⇌ CO(2) + acetone  (intracellular)
   Genes: USDA257_c17320 or USDA257_c17360

Genes: USDA257_c01480, USDA257_c06000, USDA257_c20120, USDA257_c54090, USDA257_c57130, USDA257_c31650, USDA257_c17320, USDA257_c17360, USDA257_c23430, USDA257_c47470

Subsystem: Synthesis and degradation of ketone bodies